The Consensus Genome-Scale Metabolic Model of Yeast (hongzhonglu/digital_cell_course), a genome-scale metabolic model of Saccharomyces cerevisiae S288C: subsystems with one or two reactions

- H+ + L-alanine + pimeloyl-CoA -> 8-amino-7-oxononanoate + CO2 + CoA in the cytoplasm. 8-amino-7-oxononanoate synthase, no gene assigned. PMID 16269718. model.S(601,77) curated (PR #222)
Subsystem: Biotin metabolism

- 2 acetyl-CoA <-> acetoacetyl-CoA + CoA in the cytoplasm. acetyl-CoA C-acetyltransferase (EC 2.3.1.9), encoded by ERG10.
- 2 acetyl-CoA <-> acetoacetyl-CoA + CoA in the mitochondrion. acetyl-CoA C-acetyltransferase (EC 2.3.1.9), encoded by ERG10.
Subsystem: Fatty acid degradation

- 6-(alpha-D-glucosaminyl)-1-phosphatidyl-1D-myo-inositol + palmitoyl-CoA <-> 6-(alpha-D-glucosaminyl)-O-acyl-1-phosphatidyl-1D-myo-inositol + CoA in the endoplasmic reticulum. acylation of GPI inositol at 2 position, GPI-anchor assembly, step 3 (EC 2.3.-.-), encoded by GWT1. PMID 12714589.
Subsystem: Glycosylphosphatidylinositol (gpi)-anchor biosynthesis

- (R)-carnitine + acetyl-CoA -> CoA + O-acetylcarnitine in the cytoplasm. carnitine O-acetyltransferase (EC 2.3.1.7), encoded by YAT1 or YAT2. PMID 11329169.
Subsystem: Carnitine metabolism

- zymosterol [extracellular] <-> zymosterol [cell envelope]. zymosterol transport, encoded by PDR11 or AUS1. PMID 12077145.
Subsystem: Transport [e, ce]

- dihydroxyacetone phosphate -> methylglyoxal + phosphate in the cytoplasm. methylglyoxal synthase, no gene assigned.
Subsystem: Propanoate metabolism

- 2 H+ + 2 superoxide -> hydrogen peroxide + oxygen in the mitochondrion. superoxide:superoxide oxidoreductase (EC 1.15.1.1), encoded by SOD2. added after new annotation (PR #142) | rxnDirection curated (PR #227)
- 2 H+ + 2 superoxide -> hydrogen peroxide + oxygen in the cytoplasm. superoxide:superoxide oxidoreductase (EC 1.15.1.1), encoded by SOD1. added after new annotation (PR #142) | rxnDirection curated (PR #227)
Subsystem: Superoxide metabolism

- H2O + Benzamide <-> ammonium + Benzoate in the cytoplasm. Acylamide aminohydrolase (EC 3.5.1.4), encoded by AMD2. added after new annotation (PR #142)
Subsystem: Other

- ATP + bicarbonate + L-threonine -> diphosphate + H2O + L-Threonylcarbamoyladenylate in the cytoplasm. ATP:L-threonyl,bicarbonate adenylyltransferase (EC 2.7.7.87), encoded by SUA5. added after new annotation (PR #142)
Subsystem: Threonylcarbamoyladenosine metabolism

- H2O + 8-oxo-dGTP -> diphosphate + H+ + 8-oxo-dGMP in the peroxisome. 8-oxo-dGTP diphosphohydrolase (EC 3.6.1.55), encoded by PCD1. added after new annotation (PR #142) | model.S(608,3642) curated (PR #222) | rxnDirection curated (PR #227)
Subsystem: DNA repair

- 2 H2O + NAD + D-Glucuronolactone -> 3 H+ + NADH + D-Glucarate in the cytoplasm. D-Glucuronolactone:NAD+ oxidoreductase (EC 1.2.1.3), encoded by HFD1. added after new annotation (PR #142) | rxnDirection curated (PR #227)
- H2O + NAD + 4-Trimethylammoniobutanal <-> 2 H+ + NADH + 4-Trimethylammoniobutanoate in the cytoplasm. 4-Trimethylammoniobutanal:NAD+ 1-oxidoreductase; 4-Trimethylammoniobutanal:NAD+ oxidoreductase (EC 1.2.1.3), encoded by HFD1. added after new annotation (PR #142) | model.S(601,3658) curated (PR #222)
Subsystem: Ascorbate and aldarate metabolism

- H2O + NAD + 2-trans,6-trans-Farnesal <-> 2 H+ + NADH + Farnesoic acid in the cytoplasm. farnesal:NAD+ oxidoreductase (EC 1.2.1.3), encoded by HFD1. added after new annotation (PR #142) | model.S(601,3668) curated (PR #222)
Subsystem: Insect hormone biosynthesis

- H2O + cysteamine S-phosphate -> phosphate + cysteamine in the cytoplasm. alkaline phosphatase (EC 3.1.3.-), no gene assigned. added after the Biolog update (PR #149); rhea:37251;cysteamine S-phosphate_P Source
- oxygen + cysteamine -> H+ + hypotaurine in the cytoplasm. Cysteamine:oxygen oxidoreductase (EC 1.13.11.19), no gene assigned. added after the Biolog update (PR #149); rhea:14409;cysteamine S-phosphate_P Source
Subsystem: Taurine and hypotaurine metabolism